One subsystem of 745368.0 (lanl/friendlyNets), a genome-scale metabolic model of Gemmiger formicilis: 9 reactions and 6 genes.
The model file names no subsystems; reactions are grouped by the subsystem or pathway that their identifiers have in BiGG, VMH, KEGG or MetaCyc, so a group may be only a fragment of its pathway.

1. 5-methyltetrahydrofolate:NADP+ oxidoreductase, EC 1.5.1.20
   5-Methyltetrahydrofolate + NADP <=> 5-10-Methylenetetrahydrofolate + NADPH + H+  (cytosol)
   Genes: WP_270459240.1

2. 5,10-methylenetetrahydrofolate:NADP+ oxidoreductase, EC 1.5.1.5
   NADP + 5-10-Methylenetetrahydrofolate <=> 5-10-Methenyltetrahydrofolate + NADPH  (cytosol)
   Genes: folD

3. 5,10-Methenyltetrahydrofolate 5-hydrolase(decyclizing), EC 3.5.4.9
   H2O + 5-10-Methenyltetrahydrofolate <=> H+ + 10-Formyltetrahydrofolate  (cytosol)
   Genes: folD

4. rxn03005, EC 2.1.2.2
   N-Formyl-GAR + 2 H+ + Tetrahydrofolate <=> GAR + H2O + 5-10-Methenyltetrahydrofolate  (cytosol)
   Genes: purN

5. S-Aminomethyldihydrolipoylprotein:(6S)-tetrahydrofolate aminomethyltransferase (ammonia-forming), EC 2.1.2.10
   H2O + 5-10-Methenyltetrahydrofolate <=> H+ + 5-Formyltetrahydrofolate  (cytosol)
   Genes: glyA

6. 5-Formyltetrahydrofolate cyclo-ligase (ADP-forming), EC 6.3.3.2
   5-Formyltetrahydrofolate + ATP => ADP + Phosphate + 5-10-Methenyltetrahydrofolate  (cytosol)
   Genes: WP_270460272.1

7. Dihydrofolate:NADP+ oxidoreductase, EC 1.5.1.3
   Folate + NADPH + H+ => NADP + Dihydrofolate  (cytosol)

8. 5,6,7,8-Tetrahydrofolate:NADP+ oxidoreductase, EC 1.5.1.3
   NADPH + H+ + Dihydrofolate => NADP + Tetrahydrofolate  (cytosol)

9. Formate:tetrahydrofolate ligase (ADP-forming), EC 6.3.4.3
   ATP + Formate + Tetrahydrofolate => ADP + Phosphate + 10-Formyltetrahydrofolate  (cytosol)
   Genes: WP_270462006.1

Subsystem: One carbon pool by folate